One subsystem of output (mishakula-group/BioEMMA_article), a genome-scale metabolic model of an organism or community that the file does not name: 4 reactions and 2 genes.

reaction | equation | compartment | EC | gene rule | PMID
S-adenosyl-L-methionine carboxy-lyase [(5-deoxy-5-adenosyl)(3-aminopropyl)methylsulfonium-forming] | H+ + S-Adenosyl-L-methionine => CO2 + S-Adenosylmethioninamine | cytosol | 4.1.1.50 | GJPNBCKF_01615 | -
S-Adenosylmethioninamine:putrescine 3-aminopropyltransferase | S-Adenosylmethioninamine + Putrescine <=> H+ + 5-Methylthioadenosine + Spermidine | cytosol | 2.5.1.16 | GJPNBCKF_01616 | -
S-adenosylmethioninamine:spermidine 3-aminopropyltransferase | S-Adenosylmethioninamine + Spermidine <=> H+ + 5-Methylthioadenosine + Spermine | cytosol | 2.5.1.22 | GJPNBCKF_01616 | -
S-adenosylmethioninamine:cadaverine 3-aminopropyltransferase | S-Adenosylmethioninamine + Cadaverine <=> H+ + 5-Methylthioadenosine + Aminopropylcadaverine | cytosol | 2.5.1.16 | GJPNBCKF_01616 | -

Subsystem: spermidine biosynthesis I